# Bacterial chemotaxis - Paracoccus sp. AK26
KEGG pathway paak02030
Organism: Paracoccus sp. AK26 (Prokaryotes > Bacteria > Alphaproteobacteria > Paracoccus)
Derived from the reference map by orthology, which does not show that the pathway is active here.
Class: Cellular Processes > Cell motility

Chemotaxis is the process by which cells sense chemical gradients in their environment and then move towards more favorable conditions. In chemotaxis, events at the receptors control autophosphorylation of the CheA histidine kinase, and the phosphohistidine is the substrate for the response regulator CheY, which catalyzes the transfer of the phosphoryl group to a conserved aspartate. The resulting CheY-P can interact with the switch mechanism in the motor. This interaction causes a change in behavior, such as in direction or speed of rotation of flagella.

## Interactions and regulation (reference wiring, genes placed by orthology)
- The complex of FIU66_12115 [fliN] + FIU66_03960 [fliM] + FIU66_08505 [fliG] acts indirectly on the complex of motA + FIU66_08480 [motB]/FIU66_01545 [motB].
- D-Ribose activates FIU66_16935 [rbsB]/FIU66_03505 [rbsB]/FIU66_05090 [rbsB].
- Dipeptide activates FIU66_14170 [dppA].

## Genes
- FIU66_16935: substrate-binding domain-containing protein [K10439]
- FIU66_03505: substrate-binding domain-containing protein [K10439]
- FIU66_05090: substrate-binding domain-containing protein [K10439]
- FIU66_14170: ABC transporter substrate-binding protein [K12368]
- FIU66_15770: protein-glutamate O-methyltransferase CheR [K00575; EC 2.1.1.80]
- FIU66_08505: flagellar motor switch protein FliG [K02410]
- FIU66_03960: FliM/FliN family flagellar motor switch protein [K02416]
- FIU66_12115: FliM/FliN family flagellar motor switch protein [K02417]
- motA (FIU66_12145): flagellar motor stator protein MotA [K02556]
- FIU66_08480: peptidoglycan -binding protein [K02557]
- FIU66_01545: chemotaxis protein MotB [K02557]
